Path2Models BMID000000142823: Benzoxazinoid biosynthesis
Organism: Pyrococcus sp. ST04
1 reaction and 1 gene.
The model assigns no subsystems; reactions are grouped by the KEGG pathway of their KEGG reaction, so a group may be only a fragment of its pathway. Arrows are two-way because the pipeline did not curate directions.

1. (1S,2R)-1-C-(indol-3-yl)glycerol 3-phosphate D-glyceraldehyde-3-phosphate-lyase, EC 4.1.2.8, 4.2.1.20
   indole + D-glyceraldehyde 3-phosphate <-> (1S,2R)-1-C-(indol-3-yl)glycerol 3-phosphate(2-)  (intracellular)
   Genes: trpA